One subsystem of S4_minglc_871_04-11-2021 (andreas-wagner-uzh/community-assembly-2022), a genome-scale metabolic model of an organism or community that the file does not name: 3 reactions.
The model file names no subsystems; reactions are grouped by the subsystem or pathway that their identifiers have in BiGG, VMH, KEGG or MetaCyc, so a group may be only a fragment of its pathway.

- Pyruvate + glyclt ⇌ H2O + (4S)-5-Hydroxy-2,4-dioxopentanoate in the cytosol. rxn05974, no gene assigned.
- NAD + 2-Dehydro-3-deoxy-L-pentonate ⇌ NADH + H+ + (4S)-5-Hydroxy-2,4-dioxopentanoate in the cytosol. rxn06670, no gene assigned.
- glcr ⇌ H2O + 2-Dehydro-3-deoxy-D-glucarate in the cytosol. D-glucarate hydro-lyase, no gene assigned.

Subsystem: Ascorbate and aldarate metabolism